One subsystem of P1_A10 (Mvgnu/glyclact), a genome-scale metabolic model of an organism or community that the file does not name: 3 reactions and 2 genes.
The model file names no subsystems; reactions are grouped by the subsystem or pathway that their identifiers have in BiGG, VMH, KEGG or MetaCyc, so a group may be only a fragment of its pathway.

- D Galactosamine C6H13NO5 [periplasm] + Phosphoenolpyruvate [cytosol] => D Galactosamine 6 phosphate C6H14NO8P [cytosol] + Pyruvate [cytosol]. D Galactosamine transport via PEPPyr  periplasm, encoded by BGGIACJH_02696. MetaNetX MNXR99932.
- D Galactosamine 6 phosphate C6H14NO8P + H2O => Ammonium + D-Tagatose 6-phosphate in the cytosol. N Acetyl D Galactosamine 6 phosphate isomerase (EC 5.3.1.-), no gene assigned. Rhea 47680, 47681; KEGG R08365; MetaNetX MNXR99931.
- H2O + Raffinose => D-Fructose + Melibiose in the periplasm. Raffinose hydrolase (EC 3.2.1.26), encoded by BGGIACJH_03458. MetaNetX MNXR143330.

Subsystem: Alternate Carbon source